One subsystem of Path2Models BMID000000141412, a genome-scale metabolic model of Staphylococcus aureus (strain JH9): 1 reaction and 1 gene.
The model assigns no subsystems; reactions are grouped by the KEGG pathway of their KEGG reaction, so a group may be only a fragment of its pathway. Arrows are two-way because the pipeline did not curate directions.

reaction | equation | compartment | EC | gene rule | PMID
R05506 | CoA + 3-oxo-3-phenylpropionyl-CoA <=> acetyl-CoA(4-) + benzoyl-CoA | intracellular | 2.3.1.-, 2.3.1.16 | SaurJH9_0215 | -

Subsystem: Ethylbenzene degradation